# Metabolic pathways - Microbulbifer hydrolyticus (part 4 of 8)
KEGG pathway mhyd01100
Organism: Microbulbifer hydrolyticus (Prokaryotes > Bacteria > other Gammaproteobacteria > Microbulbifer)
Projected from a reference pathway through KEGG orthologs, so not all of it need apply to this organism.

[Arginine biosynthesis, ornithine => arginine (module M00844, complete in this genome)]
Step 3: N-(L-Arginino)succinate <=> L-Arginine + Fumarate. N-(L-Arginino)succinate <=> Fumarate + L-Arginine (R01086, EC 4.3.2.1). Catalysed by argininosuccinate lyase: argH (GTQ55_16900).

[GDP-Man biosynthesis, Fru-6P => GDP-Man (module M01000, complete in this genome)]
Step 1: D-Fructose 6-phosphate <=> D-Mannose 6-phosphate. D-Mannose 6-phosphate <=> D-Fructose 6-phosphate (R00772, EC 5.3.1.8). Catalysed by mannose-1-phosphate guanylyltransferase / mannose-6-phosphate isomerase: GTQ55_14580.
Step 2: D-Mannose 6-phosphate <=> D-Mannose 1-phosphate (R01818, EC 5.4.2.8). Catalysed by phosphomannomutase: GTQ55_14545; phosphomannomutase / phosphoglucomutase: GTQ55_00540.
Step 3: D-Mannose 1-phosphate <=> GDP-mannose. GTP + D-Mannose 1-phosphate <=> Diphosphate + GDP-mannose (R00885, EC 2.7.7.13). Catalysed by mannose-1-phosphate guanylyltransferase / mannose-6-phosphate isomerase: GTQ55_14580.

[Cysteine biosynthesis, serine => cysteine (module M00021, complete in this genome)]
Step 1: L-Serine <=> O-Acetyl-L-serine. L-Serine + Acetyl-CoA <=> O-Acetyl-L-serine + CoA (R00586, EC 2.3.1.30). Catalysed by serine O-acetyltransferase: cysE (GTQ55_02040), cysE (GTQ55_13465).
Step 2: O-Acetyl-L-serine + Hydrogen sulfide <=> L-Cysteine. O-Acetyl-L-serine + Hydrogen sulfide <=> L-Cysteine + Acetate (R00897, EC 2.5.1.47). Catalysed by cysteine synthase: cysK (GTQ55_01035).

[Glutathione biosynthesis, glutamate => glutathione (module M00118, complete in this genome)]
Step 1: L-Glutamate <=> gamma-L-Glutamyl-L-cysteine. ATP + L-Glutamate + L-Cysteine <=> ADP + Orthophosphate + gamma-L-Glutamyl-L-cysteine (R00894, EC 6.3.2.2). Catalysed by glutamate---cysteine ligase: GTQ55_00670.
Step 2: gamma-L-Glutamyl-L-cysteine <=> Glutathione. ATP + gamma-L-Glutamyl-L-cysteine + Glycine <=> ADP + Orthophosphate + Glutathione (R00497, EC 6.3.2.3). Catalysed by glutathione synthase: gshB (GTQ55_16650).

[Phosphate acetyltransferase-acetate kinase pathway, acetyl-CoA => acetate (module M00579, complete in this genome)]
Step 1: Acetyl-CoA <=> Acetyl phosphate. Acetyl-CoA + Orthophosphate <=> CoA + Acetyl phosphate (R00230, EC 2.3.1.8). Catalysed by phosphate acetyltransferase: GTQ55_09250.
Step 2: Acetyl phosphate <=> Acetate. ATP + Acetate <=> ADP + Acetyl phosphate (R00315, EC 2.7.2.1). Catalysed by acetate kinase: GTQ55_09245.

[Proline degradation, proline => glutamate (module M00970, complete in this genome)]
Step 1: L-Proline <=> (S)-1-Pyrroline-5-carboxylate. L-Proline + Quinone <=> (S)-1-Pyrroline-5-carboxylate + Hydroquinone (R01253, EC 1.5.5.2). Catalysed by RHH-type transcriptional regulator, proline utilization regulon repressor / proline dehydrogenase / delta 1-pyrroline-5-carboxylate dehydrogenase: putA (GTQ55_09890).
Step 2: (S)-1-Pyrroline-5-carboxylate <=> L-Glutamate 5-semialdehyde. L-Glutamate 5-semialdehyde <=> (S)-1-Pyrroline-5-carboxylate + H2O (R03314). Non-enzymatic.
Step 3: L-Glutamate 5-semialdehyde <=> L-Glutamate. L-Glutamate 5-semialdehyde + NADP+ + H2O <=> L-Glutamate + NADPH + H+ (R13148, EC 1.2.1.88). Catalysed by RHH-type transcriptional regulator, proline utilization regulon repressor / proline dehydrogenase / delta 1-pyrroline-5-carboxylate dehydrogenase: putA.

[UDP-GlcA/GalA biosynthesis, UDP-Glc => UDP-GlcA => UDP-GalA (module M00999, complete in this genome)]
Step 1: UDP-glucose <=> UDP-glucuronate. UDP-glucose + H2O + 2 NAD+ <=> UDP-glucuronate + 2 NADH + 2 H+ (R00286, EC 1.1.1.22). Catalysed by UDPglucose 6-dehydrogenase: GTQ55_03095, GTQ55_13840.
Step 2: UDP-glucuronate <=> UDP-D-galacturonate (R01385, EC 5.1.3.6). Catalysed by UDP-glucuronate 4-epimerase: GTQ55_03160.

[KDO2-lipid A biosynthesis, Raetz pathway, LpxL-LpxM type (module M00060, partly present)]
Step 1: UDP-N-acetyl-alpha-D-glucosamine <=> UDP-3-O-(3-hydroxytetradecanoyl)-N-acetylglucosamine. (3R)-3-Hydroxytetradecanoyl-[acyl-carrier protein] + UDP-N-acetyl-alpha-D-glucosamine <=> Acyl-carrier protein + UDP-3-O-(3-hydroxytetradecanoyl)-N-acetylglucosamine (R04567, EC 2.3.1.129). Catalysed by UDP-N-acetylglucosamine acyltransferase: lpxA (GTQ55_11345).
Step 2: UDP-3-O-(3-hydroxytetradecanoyl)-N-acetylglucosamine <=> UDP-3-O-(3-hydroxytetradecanoyl)-D-glucosamine. UDP-3-O-(3-hydroxytetradecanoyl)-N-acetylglucosamine + H2O <=> UDP-3-O-(3-hydroxytetradecanoyl)-D-glucosamine + Acetate (R04587, EC 3.5.1.108). Catalysed by UDP-3-O-[3-hydroxymyristoyl] N-acetylglucosamine deacetylase: GTQ55_13075.
Step 3: UDP-3-O-(3-hydroxytetradecanoyl)-D-glucosamine <=> UDP-2,3-bis(3-hydroxytetradecanoyl)glucosamine. UDP-3-O-(3-hydroxytetradecanoyl)-D-glucosamine + (3R)-3-Hydroxytetradecanoyl-[acyl-carrier protein] <=> UDP-2,3-bis(3-hydroxytetradecanoyl)glucosamine + Acyl-carrier protein (R04550, EC 2.3.1.191). Catalysed by UDP-3-O-[3-hydroxymyristoyl] glucosamine N-acyltransferase: lpxD (GTQ55_11355).
Step 4: UDP-2,3-bis(3-hydroxytetradecanoyl)glucosamine <=> Lipid X. UDP-2,3-bis(3-hydroxytetradecanoyl)glucosamine + H2O <=> UMP + Lipid X (R04549, EC 3.6.1.54). Catalysed by UDP-2,3-diacylglucosamine hydrolase: GTQ55_07880.
Step 5: UDP-2,3-bis(3-hydroxytetradecanoyl)glucosamine + Lipid X <=> Lipid A disaccharide. UDP-2,3-bis(3-hydroxytetradecanoyl)glucosamine + Lipid X <=> UDP + Lipid A disaccharide (R04606, EC 2.4.1.182). Catalysed by lipid-A-disaccharide synthase: lpxB (GTQ55_11340).
Step 6: Lipid A disaccharide <=> 2,3,2'3'-Tetrakis(3-hydroxytetradecanoyl)-D-glucosaminyl-1,6-beta-D-glucosamine 1,4'-bisphosphate. ATP + Lipid A disaccharide <=> ADP + 2,3,2'3'-Tetrakis(3-hydroxytetradecanoyl)-D-glucosaminyl-1,6-beta-D-glucosamine 1,4'-bisphosphate (R04657, EC 2.7.1.130). Catalysed by tetraacyldisaccharide 4'-kinase: GTQ55_08650.
Step 7: 2,3,2'3'-Tetrakis(3-hydroxytetradecanoyl)-D-glucosaminyl-1,6-beta-D-glucosamine 1,4'-bisphosphate <=> 3-Deoxy-D-manno-octulosonyl-lipid IV(A). 2,3,2'3'-Tetrakis(3-hydroxytetradecanoyl)-D-glucosaminyl-1,6-beta-D-glucosamine 1,4'-bisphosphate + CMP-3-deoxy-D-manno-octulosonate <=> 3-Deoxy-D-manno-octulosonyl-lipid IV(A) + CMP (R04658, EC 2.4.99.12). Catalysed by 3-deoxy-D-manno-octulosonic-acid transferase: GTQ55_03130.
Step 8: 3-Deoxy-D-manno-octulosonyl-lipid IV(A) <=> KDO2-lipid IVA. 3-Deoxy-D-manno-octulosonyl-lipid IV(A) + CMP-3-deoxy-D-manno-octulosonate <=> KDO2-lipid IVA + CMP (R05074, EC 2.4.99.13). Catalysed by 3-deoxy-D-manno-octulosonic-acid transferase: GTQ55_03130.
Step 9: KDO2-lipid IVA <=> Lauroyl-KDO2-lipid IV(A). Dodecanoyl-[acyl-carrier protein] + KDO2-lipid IVA <=> Lauroyl-KDO2-lipid IV(A) + Acyl-carrier protein (R05146, EC 2.3.1.241). Catalysed by Kdo2-lipid IVA lauroyltransferase/acyltransferase: lpxL (GTQ55_13570), GTQ55_17690.
Step 10: Lauroyl-KDO2-lipid IV(A) <=> KDO2-lipid A. Reaction R05075. No gene is listed for this step.

[Reductive citrate cycle (Arnon-Buchanan cycle) (module M00173, partly present)]
Step 1: Acetyl-CoA <=> Pyruvate. Reaction R01196 or R10866. No gene is listed for this step.
Step 2: Pyruvate <=> Phosphoenolpyruvate. ATP + Pyruvate + H2O <=> AMP + Phosphoenolpyruvate + Orthophosphate (R00199, EC 2.7.9.2). Catalysed by pyruvate, water dikinase: ppsA (GTQ55_09025), ppsA (GTQ55_09280).
Step 3: Phosphoenolpyruvate <=> Oxaloacetate. Orthophosphate + Oxaloacetate <=> H2O + Phosphoenolpyruvate + CO2 (R00345, EC 4.1.1.31). Catalysed by phosphoenolpyruvate carboxylase: GTQ55_00945.
Step 4: Oxaloacetate <=> (S)-Malate. Reaction R00342 (GTQ55_09365), as in step 10 of module M00009.
Step 5: (S)-Malate <=> Fumarate. Reaction R01082 (GTQ55_06465, GTQ55_07395), as in step 9 of module M00009.
Step 6: Fumarate <=> Succinate. Reaction R02164 (GTQ55_05355, sdhB, sdhC, sdhD), as in step 8 of module M00009.
Step 7: Succinate <=> Succinyl-CoA. Reaction R00405 (sucD, sucC), as in step 7 of module M00009.
Step 8: Succinyl-CoA <=> 2-Oxoglutarate. Reaction R01197. No gene is listed for this step.
Step 9: 2-Oxoglutarate <=> Isocitrate. Reaction R00267 (GTQ55_09175), as in step 3 of module M00009.
Step 10: Isocitrate <=> cis-Aconitate. Reaction R01900 (acnB, GTQ55_15125), as in step 2 of module M00009.
Step 11: cis-Aconitate <=> Citrate. Reaction R01325 (acnB, GTQ55_15125), as in step 2 of module M00009.
Step 12: Citrate <=> (3S)-Citryl-CoA. Reaction R01322. No gene is listed for this step.
Step 13: (3S)-Citryl-CoA <=> Oxaloacetate + Acetyl-CoA. Reaction R00354. No gene is listed for this step.

[Riboflavin biosynthesis, plants and bacteria, GTP => riboflavin/FMN/FAD (module M00125, partly present)]
Step 1: GTP <=> 2,5-Diamino-6-(5-phospho-D-ribosylamino)pyrimidin-4(3H)-one. GTP + 4 H2O <=> Formate + 2,5-Diamino-6-(5-phospho-D-ribosylamino)pyrimidin-4(3H)-one + 2 Orthophosphate (R00425, EC 3.5.4.25). Catalysed by GTP cyclohydrolase II: ribA (GTQ55_03580); 3,4-dihydroxy 2-butanone 4-phosphate synthase / GTP cyclohydrolase II: ribB (GTQ55_03550).
Step 2: 2,5-Diamino-6-(5-phospho-D-ribosylamino)pyrimidin-4(3H)-one <=> 5-Amino-6-(5'-phosphoribosylamino)uracil. 2,5-Diamino-6-(5-phospho-D-ribosylamino)pyrimidin-4(3H)-one + H2O <=> 5-Amino-6-(5'-phosphoribosylamino)uracil + Ammonia (R03459, EC 3.5.4.26). Catalysed by diaminohydroxyphosphoribosylaminopyrimidine deaminase / 5-amino-6-(5-phosphoribosylamino)uracil reductase: ribD (GTQ55_03540).
Step 3: 5-Amino-6-(5'-phosphoribosylamino)uracil <=> 5-Amino-6-(5'-phospho-D-ribitylamino)uracil. 5-Amino-6-(5'-phospho-D-ribitylamino)uracil + NADP+ <=> 5-Amino-6-(5'-phosphoribosylamino)uracil + NADPH + H+ (R03458, EC 1.1.1.193). Catalysed by diaminohydroxyphosphoribosylaminopyrimidine deaminase / 5-amino-6-(5-phosphoribosylamino)uracil reductase: ribD.
Step 4: 5-Amino-6-(5'-phospho-D-ribitylamino)uracil <=> 5-Amino-6-(1-D-ribitylamino)uracil. Reaction R07280. No gene is listed for this step.
Step 5: New starting compound: D-Ribulose 5-phosphate <=> L-3,4-Dihydroxybutan-2-one 4-phosphate. D-Ribulose 5-phosphate <=> L-3,4-Dihydroxybutan-2-one 4-phosphate + Formate (R07281, EC 4.1.99.12). Catalysed by 3,4-dihydroxy 2-butanone 4-phosphate synthase / GTP cyclohydrolase II: ribB.
Step 6: 5-Amino-6-(1-D-ribitylamino)uracil + L-3,4-Dihydroxybutan-2-one 4-phosphate <=> 6,7-Dimethyl-8-(D-ribityl)lumazine. 5-Amino-6-(1-D-ribitylamino)uracil + L-3,4-Dihydroxybutan-2-one 4-phosphate <=> 6,7-Dimethyl-8-(D-ribityl)lumazine + 2 H2O + Orthophosphate (R04457, EC 2.5.1.78). Catalysed by 6,7-dimethyl-8-ribityllumazine synthase: ribE (GTQ55_03555).
Step 7: 6,7-Dimethyl-8-(D-ribityl)lumazine <=> Riboflavin. 2 6,7-Dimethyl-8-(D-ribityl)lumazine <=> Riboflavin + 5-Amino-6-(1-D-ribitylamino)uracil (R00066, EC 2.5.1.9). Catalysed by riboflavin synthase: GTQ55_03545.
Step 8: Riboflavin <=> FMN. ATP + Riboflavin <=> ADP + FMN (R00549, EC 2.7.1.26). Catalysed by riboflavin kinase / FMN adenylyltransferase: ribF (GTQ55_04110).
Step 9: FMN <=> FAD. ATP + FMN <=> Diphosphate + FAD (R00161, EC 2.7.7.2). Catalysed by riboflavin kinase / FMN adenylyltransferase: ribF.

[C5 isoprenoid biosynthesis, non-mevalonate pathway (module M00096, partly present)]
Step 1: D-Glyceraldehyde 3-phosphate + Pyruvate <=> 1-Deoxy-D-xylulose 5-phosphate. Pyruvate + D-Glyceraldehyde 3-phosphate <=> 1-Deoxy-D-xylulose 5-phosphate + CO2 (R05636, EC 2.2.1.7). Catalysed by 1-deoxy-D-xylulose-5-phosphate synthase: GTQ55_03595.
Step 2: 1-Deoxy-D-xylulose 5-phosphate <=> 2-C-Methyl-D-erythritol 4-phosphate. 2-C-Methyl-D-erythritol 4-phosphate + NADP+ <=> 1-Deoxy-D-xylulose 5-phosphate + NADPH + H+ (R05688, EC 1.1.1.267). Catalysed by 1-deoxy-D-xylulose-5-phosphate reductoisomerase: GTQ55_11375.
Step 3: 2-C-Methyl-D-erythritol 4-phosphate <=> 4-(Cytidine 5'-diphospho)-2-C-methyl-D-erythritol. 2-C-Methyl-D-erythritol 4-phosphate + CTP <=> 4-(Cytidine 5'-diphospho)-2-C-methyl-D-erythritol + Diphosphate (R05633, EC 2.7.7.60). Catalysed by 2-C-methyl-D-erythritol 4-phosphate cytidylyltransferase: GTQ55_06905.
Step 4: 4-(Cytidine 5'-diphospho)-2-C-methyl-D-erythritol <=> 2-Phospho-4-(cytidine 5'-diphospho)-2-C-methyl-D-erythritol. 4-(Cytidine 5'-diphospho)-2-C-methyl-D-erythritol + ATP <=> 2-Phospho-4-(cytidine 5'-diphospho)-2-C-methyl-D-erythritol + ADP (R05634, EC 2.7.1.148). Catalysed by 4-diphosphocytidyl-2-C-methyl-D-erythritol kinase: ispE (GTQ55_04990).
Step 5: 2-Phospho-4-(cytidine 5'-diphospho)-2-C-methyl-D-erythritol <=> 2-C-Methyl-D-erythritol 2,4-cyclodiphosphate. 2-Phospho-4-(cytidine 5'-diphospho)-2-C-methyl-D-erythritol <=> 2-C-Methyl-D-erythritol 2,4-cyclodiphosphate + CMP (R05637, EC 4.6.1.12). Catalysed by 2-C-methyl-D-erythritol 2,4-cyclodiphosphate synthase: ispF (GTQ55_06910).
Step 6: 2-C-Methyl-D-erythritol 2,4-cyclodiphosphate <=> 1-Hydroxy-2-methyl-2-butenyl 4-diphosphate. 2-C-Methyl-D-erythritol 2,4-cyclodiphosphate + 2 Reduced ferredoxin <=> 1-Hydroxy-2-methyl-2-butenyl 4-diphosphate + H2O + 2 Oxidized ferredoxin (R08689, EC 1.17.7.1). Catalysed by (E)-4-hydroxy-3-methylbut-2-enyl-diphosphate synthase: ispG (GTQ55_12950). Alternatively: 1-Hydroxy-2-methyl-2-butenyl 4-diphosphate + H2O + Oxidized flavodoxin <=> 2-C-Methyl-D-erythritol 2,4-cyclodiphosphate + Reduced flavodoxin (R10859, EC 1.17.7.3). Catalysed by (E)-4-hydroxy-3-methylbut-2-enyl-diphosphate synthase: ispG.
Step 7: 1-Hydroxy-2-methyl-2-butenyl 4-diphosphate <=> Isopentenyl diphosphate. 1-Hydroxy-2-methyl-2-butenyl 4-diphosphate + 2 Reduced ferredoxin + 2 H+ <=> Isopentenyl diphosphate + 2 Oxidized ferredoxin + H2O (R05884, EC 1.17.7.4). Catalysed by 4-hydroxy-3-methylbut-2-en-1-yl diphosphate reductase: ispH (GTQ55_04130).
Step 8: Isopentenyl diphosphate <=> Dimethylallyl diphosphate. Reaction R01123. No gene is listed for this step.

[Methionine biosynthesis, aspartate => homoserine => methionine (module M00017, partly present)]
Step 1: L-Aspartate <=> 4-Phospho-L-aspartate. Reaction R00480 (GTQ55_03760, GTQ55_05760), as in step 1 of module M00016.
Step 2: 4-Phospho-L-aspartate <=> L-Aspartate 4-semialdehyde. Reaction R02291 (GTQ55_11890, asd), as in step 2 of module M00016.
Step 3: L-Aspartate 4-semialdehyde <=> L-Homoserine. L-Homoserine + NAD+ <=> L-Aspartate 4-semialdehyde + NADH + H+ (R01773, EC 1.1.1.3). Catalysed by homoserine dehydrogenase: GTQ55_11285. Alternatively: L-Homoserine + NADP+ <=> L-Aspartate 4-semialdehyde + NADPH + H+ (R01775, EC 1.1.1.3). Catalysed by homoserine dehydrogenase: GTQ55_11285.
Step 4: L-Homoserine <=> O-Succinyl-L-homoserine. Succinyl-CoA + L-Homoserine <=> CoA + O-Succinyl-L-homoserine (R01777, EC 2.3.1.46). Catalysed by homoserine O-acetyltransferase/O-succinyltransferase: GTQ55_16850.
Step 5: O-Succinyl-L-homoserine <=> L-Cystathionine. Reaction R03260. No gene is listed for this step.
Step 6: From the product of step 3: L-Homoserine <=> O-Phospho-L-homoserine. Reaction R01771. No gene is listed for this step.
Step 7: O-Phospho-L-homoserine <=> L-Cystathionine. Reaction R13363. No gene is listed for this step.
Step 8: L-Cystathionine <=> L-Homocysteine. Reaction R01286. No gene is listed for this step.
Step 9: L-Homocysteine <=> L-Methionine. 5-Methyltetrahydrofolate + L-Homocysteine <=> Tetrahydrofolate + L-Methionine (R00946, EC 2.1.1.13). Catalysed by 5-methyltetrahydrofolate--homocysteine methyltransferase: metH (GTQ55_09630). Alternatively: 5-Methyltetrahydropteroyltri-L-glutamate + L-Homocysteine <=> Tetrahydropteroyltri-L-glutamate + L-Methionine (R04405, EC 2.1.1.14). Catalysed by 5-methyltetrahydropteroyltriglutamate--homocysteine methyltransferase: metE (GTQ55_13730).

[Pimeloyl-ACP biosynthesis, BioC-BioH pathway, malonyl-ACP => pimeloyl-ACP (module M00572, partly present)]
Step 1: Malonyl-[acyl-carrier protein] <=> Malonyl-[acp] methyl ester. S-Adenosyl-L-methionine + Malonyl-[acyl-carrier protein] <=> S-Adenosyl-L-homocysteine + Malonyl-[acp] methyl ester (R09543, EC 2.1.1.197). Catalysed by malonyl-CoA O-methyltransferase: bioC (GTQ55_02090).
Step 2: Malonyl-[acp] methyl ester <=> 3-Ketoglutaryl-[acp] methyl ester. Malonyl-[acp] methyl ester + Malonyl-[acyl-carrier protein] <=> 3-Ketoglutaryl-[acp] methyl ester + CO2 + Acyl-carrier protein (R10115, EC 2.3.1.179, 2.3.1.41). Catalysed by 3-oxoacyl-[acyl-carrier-protein] synthase I: fabB; 3-oxoacyl-[acyl-carrier-protein] synthase II: fabF.
Step 3: 3-Ketoglutaryl-[acp] methyl ester <=> 3-Hydroxyglutaryl-[acp] methyl ester. 3-Ketoglutaryl-[acp] methyl ester + NADPH + H+ <=> 3-Hydroxyglutaryl-[acp] methyl ester + NADP+ (R10116, EC 1.1.1.100). Catalysed by 3-oxoacyl-[acyl-carrier protein] reductase: GTQ55_05965, GTQ55_08280, fabG.
Step 4: 3-Hydroxyglutaryl-[acp] methyl ester <=> Enoylglutaryl-[acp] methyl ester. 3-Hydroxyglutaryl-[acp] methyl ester <=> Enoylglutaryl-[acp] methyl ester + H2O (R10117, EC 4.2.1.59). Catalysed by 3-hydroxyacyl-[acyl-carrier-protein] dehydratase: fabZ.
Step 5: Enoylglutaryl-[acp] methyl ester <=> Glutaryl-[acp] methyl ester. Reaction R10118. No gene is listed for this step.
Step 6: Glutaryl-[acp] methyl ester <=> 3-Ketopimeloyl-[acp] methyl ester. Glutaryl-[acp] methyl ester + Malonyl-[acyl-carrier protein] <=> 3-Ketopimeloyl-[acp] methyl ester + CO2 + Acyl-carrier protein (R10119, EC 2.3.1.179, 2.3.1.41). Catalysed by 3-oxoacyl-[acyl-carrier-protein] synthase I: fabB; 3-oxoacyl-[acyl-carrier-protein] synthase II: fabF.
Step 7: 3-Ketopimeloyl-[acp] methyl ester <=> 3-Hydroxypimeloyl-[acp] methyl ester. 3-Ketopimeloyl-[acp] methyl ester + NADPH + H+ <=> 3-Hydroxypimeloyl-[acp] methyl ester + NADP+ (R10120, EC 1.1.1.100). Catalysed by 3-oxoacyl-[acyl-carrier protein] reductase: GTQ55_05965, GTQ55_08280, fabG.
Step 8: 3-Hydroxypimeloyl-[acp] methyl ester <=> Enoylpimeloyl-[acp] methyl ester. 3-Hydroxypimeloyl-[acp] methyl ester <=> Enoylpimeloyl-[acp] methyl ester + H2O (R10121, EC 4.2.1.59). Catalysed by 3-hydroxyacyl-[acyl-carrier-protein] dehydratase: fabZ.
Step 9: Enoylpimeloyl-[acp] methyl ester <=> Pimeloyl-[acyl-carrier protein] methyl ester. Reaction R10122. No gene is listed for this step.
Step 10: Pimeloyl-[acyl-carrier protein] methyl ester <=> Pimeloyl-[acyl-carrier protein]. Reaction R09725. No gene is listed for this step.

[Thiamine biosynthesis, prokaryotes, AIR (+ DXP/glycine) => TMP/TPP (module M00895, partly present)]
Step 1: Sulfur-carrier protein <=> Adenylyl-[sulfur-carrier protein]. Reaction R07459. No gene is listed for this step.
Step 2: Adenylyl-[sulfur-carrier protein] <=> Thiocarboxy-[sulfur-carrier protein]. [Enzyme]-S-sulfanylcysteine + Adenylyl-[sulfur-carrier protein] + Reduced acceptor <=> AMP + Thiocarboxy-[sulfur-carrier protein] + [Enzyme]-cysteine + Acceptor (R07461, EC 2.8.1.4). Catalysed by tRNA uracil 4-sulfurtransferase: thiI (GTQ55_00950).
Step 3: New starting compound: Glycine <=> Iminoglycine. Glycine + Oxygen <=> Iminoglycine + Hydrogen peroxide (R07463, EC 1.4.3.19). Catalysed by glycine oxidase: thiO (GTQ55_06345).
Step 4: 1-Deoxy-D-xylulose 5-phosphate + Iminoglycine + Thiocarboxy-[sulfur-carrier protein] <=> 2-[(2R,5Z)-2-Carboxy-4-methylthiazol-5(2H)-ylidene]ethyl phosphate. 1-Deoxy-D-xylulose 5-phosphate + Iminoglycine + Thiocarboxy-[sulfur-carrier protein] <=> 2-[(2R,5Z)-2-Carboxy-4-methylthiazol-5(2H)-ylidene]ethyl phosphate + Sulfur-carrier protein + 2 H2O (R10247, EC 2.8.1.10). Catalysed by thiazole synthase: GTQ55_06355.
Step 5: 2-[(2R,5Z)-2-Carboxy-4-methylthiazol-5(2H)-ylidene]ethyl phosphate <=> 2-(2-Carboxy-4-methylthiazol-5-yl)ethyl phosphate. Reaction R09977. No gene is listed for this step.
Step 6: New starting compound: Aminoimidazole ribotide <=> 4-Amino-2-methyl-5-(phosphooxymethyl)pyrimidine. Aminoimidazole ribotide + S-Adenosyl-L-methionine <=> 4-Amino-2-methyl-5-(phosphooxymethyl)pyrimidine + 5'-Deoxyadenosine + L-Methionine + Formate + CO (R03472, EC 4.1.99.17). Catalysed by phosphomethylpyrimidine synthase: thiC (GTQ55_06340).
Step 7: 4-Amino-2-methyl-5-(phosphooxymethyl)pyrimidine <=> 4-Amino-5-hydroxymethyl-2-methylpyrimidine diphosphate. ATP + 4-Amino-2-methyl-5-(phosphooxymethyl)pyrimidine <=> ADP + 4-Amino-5-hydroxymethyl-2-methylpyrimidine diphosphate (R04509, EC 2.7.4.7). Catalysed by hydroxymethylpyrimidine/phosphomethylpyrimidine kinase: GTQ55_15925; hydroxymethylpyrimidine kinase / phosphomethylpyrimidine kinase / thiamine-phosphate diphosphorylase: thiE (GTQ55_06360).
Step 8: 4-Amino-5-hydroxymethyl-2-methylpyrimidine diphosphate + 2-(2-Carboxy-4-methylthiazol-5-yl)ethyl phosphate <=> Thiamin monophosphate. 4-Amino-5-hydroxymethyl-2-methylpyrimidine diphosphate + 2-(2-Carboxy-4-methylthiazol-5-yl)ethyl phosphate <=> Thiamin monophosphate + Diphosphate + CO2 (R10712, EC 2.5.1.3). Catalysed by hydroxymethylpyrimidine kinase / phosphomethylpyrimidine kinase / thiamine-phosphate diphosphorylase: thiE.
Step 9: Thiamin monophosphate <=> Thiamin diphosphate. ATP + Thiamin monophosphate <=> ADP + Thiamin diphosphate (R00617, EC 2.7.4.16). Catalysed by thiamine-monophosphate kinase: thiL (GTQ55_03565).

[PreQ1 biosynthesis, GTP => 7-Aminomethyl-7-deazaguanine (module M00988, partly present)]
Step 1: GTP <=> Formamidopyrimidine nucleoside triphosphate. Reaction R00428 (folE), as in step 1 of module M00126.
Step 2: Formamidopyrimidine nucleoside triphosphate <=> 2,5-Diaminopyrimidine nucleoside triphosphate. Reaction R05046 (folE), as in step 2 of module M00126.
Step 3: 2,5-Diaminopyrimidine nucleoside triphosphate <=> 2,5-Diamino-6-(5'-triphosphoryl-3',4'-trihydroxy-2'-oxopentyl)-amino-4-oxopyrimidine. Reaction R05048 (folE), as in step 3 of module M00126.
Step 4: 2,5-Diamino-6-(5'-triphosphoryl-3',4'-trihydroxy-2'-oxopentyl)-amino-4-oxopyrimidine <=> 7,8-Dihydroneopterin 3'-triphosphate. Reaction R04639 (folE), as in step 4 of module M00126.
Step 5: 7,8-Dihydroneopterin 3'-triphosphate <=> 6-Carboxy-5,6,7,8-tetrahydropterin. Reaction R09959. No gene is listed for this step.
Step 6: 6-Carboxy-5,6,7,8-tetrahydropterin <=> 7-Carboxy-7-carbaguanine. 6-Carboxy-5,6,7,8-tetrahydropterin <=> 7-Carboxy-7-carbaguanine + Ammonia (R10002, EC 4.3.99.3). Catalysed by 7-carboxy-7-deazaguanine synthase: queE (GTQ55_04805).
Step 7: 7-Carboxy-7-carbaguanine <=> 7-Cyano-7-carbaguanine. 2 ATP + Ammonia + 7-Carboxy-7-carbaguanine <=> 2 AMP + 2 Diphosphate + 7-Cyano-7-carbaguanine (R09978, EC 6.3.4.20). Catalysed by 7-cyano-7-deazaguanine synthase: queC (GTQ55_04810).
Step 8: 7-Cyano-7-carbaguanine <=> 7-Aminomethyl-7-carbaguanine. 7-Aminomethyl-7-carbaguanine + 2 NADP+ <=> 7-Cyano-7-carbaguanine + 2 NADPH + 2 H+ (R07605, EC 1.7.1.13). Catalysed by 7-cyano-7-deazaguanine reductase: queF (GTQ55_12320).

[Formaldehyde assimilation, serine pathway (module M00346, partly present)]
Step 1: Glycine <=> L-Serine. 5,10-Methylenetetrahydrofolate + Glycine + H2O <=> Tetrahydrofolate + L-Serine (R00945, EC 2.1.2.1). Catalysed by glycine hydroxymethyltransferase: GTQ55_03525.
Step 2: L-Serine <=> Hydroxypyruvate. Reaction R00588. No gene is listed for this step.
Step 3: Hydroxypyruvate <=> D-Glycerate. D-Glycerate + NAD+ <=> Hydroxypyruvate + NADH + H+ (R01388, EC 1.1.1.29). Catalysed by glycerate dehydrogenase: GTQ55_04625.
Step 4: D-Glycerate <=> 2-Phospho-D-glycerate. D-Glycerate + ATP <=> 2-Phospho-D-glycerate + ADP (R08572, EC 2.7.1.165). Catalysed by glycerate 2-kinase: GTQ55_14230.
Step 5: 2-Phospho-D-glycerate <=> Phosphoenolpyruvate. Reaction R00658 (GTQ55_06895), as in step 9 of module M00001.
Step 6: Phosphoenolpyruvate <=> Oxaloacetate. Reaction R00345 (GTQ55_00945), as in step 3 of module M00173.
Step 7: Oxaloacetate <=> (S)-Malate. Reaction R00342 (GTQ55_09365), as in step 10 of module M00009.
Step 8: (S)-Malate <=> L-Malyl-CoA. Reaction R01256. No gene is listed for this step.
Step 9: L-Malyl-CoA <=> Glyoxylate. Reaction R00473. No gene is listed for this step.
Step 10: Glyoxylate <=> Glycine. Reaction R00588. No gene is listed for this step.

[De novo pyrimidine biosynthesis, glutamine (+ PRPP) => UMP (module M00051, partly present)]
Step 1: L-Glutamine <=> Carbamoyl phosphate. 2 ATP + L-Glutamine + HCO3- + H2O <=> 2 ADP + Orthophosphate + L-Glutamate + Carbamoyl phosphate (R00575, EC 6.3.5.5). Catalysed by carbamoyl-phosphate synthase large subunit: carB (GTQ55_14515); carbamoyl-phosphate synthase small subunit: carA (GTQ55_14520).
Step 2: Carbamoyl phosphate <=> N-Carbamoyl-L-aspartate. Carbamoyl phosphate + L-Aspartate <=> Orthophosphate + N-Carbamoyl-L-aspartate (R01397, EC 2.1.3.2). Catalysed by aspartate carbamoyltransferase catalytic subunit: GTQ55_13675.
Step 3: N-Carbamoyl-L-aspartate <=> (S)-Dihydroorotate. (S)-Dihydroorotate + H2O <=> N-Carbamoyl-L-aspartate (R01993, EC 3.5.2.3). Catalysed by dihydroorotase: pyrC (GTQ55_05840).
Step 4: (S)-Dihydroorotate <=> Orotate. (S)-Dihydroorotate + Quinone <=> Orotate + Hydroquinone (R01868, EC 1.3.5.2). Catalysed by dihydroorotate dehydrogenase: GTQ55_08100.
Step 5: Orotate + 5-Phospho-alpha-D-ribose 1-diphosphate <=> Orotidine 5'-phosphate. Orotidine 5'-phosphate + Diphosphate <=> Orotate + 5-Phospho-alpha-D-ribose 1-diphosphate (R01870, EC 2.4.2.10). Catalysed by orotate phosphoribosyltransferase: pyrE (GTQ55_00520).
Step 6: Orotidine 5'-phosphate <=> UMP. Orotidine 5'-phosphate <=> UMP + CO2 (R00965, EC 4.1.1.23). Catalysed by orotidine-5'-phosphate decarboxylase: pyrF (GTQ55_10725).

[Pyrimidine deoxyribonucleotide biosynthesis, UDP => dTTP (module M00938, partly present)]
Step 1: UDP <=> dUDP. Reaction R02018 (GTQ55_12015, GTQ55_12020), as in step 7 of module M00053.
Step 2: dUDP <=> dUTP. Reaction R02331 (GTQ55_12970), as in step 8 of module M00053.
Step 3: dUTP <=> dUMP. Reaction R02100. No gene is listed for this step.
Step 4: dUMP <=> dTMP. dUMP + 5,10-Methylenetetrahydrofolate <=> Dihydrofolate + dTMP (R02101, EC 2.1.1.45). Catalysed by thymidylate synthase: GTQ55_02970.
Step 5: dTMP <=> dTDP. ATP + dTMP <=> ADP + dTDP (R02094, EC 2.7.4.9). Catalysed by dTMP kinase: GTQ55_09390.
Step 6: dTDP <=> dTTP. ATP + dTDP <=> ADP + dTTP (R02093, EC 2.7.4.6). Catalysed by nucleoside-diphosphate kinase: GTQ55_12970.

[Tyrosine degradation, tyrosine => homogentisate (module M00044, partly present)]
Step 1: L-Tyrosine <=> 3-(4-Hydroxyphenyl)pyruvate. L-Tyrosine + 2-Oxoglutarate <=> 3-(4-Hydroxyphenyl)pyruvate + L-Glutamate (R00734, EC 2.6.1.1, 2.6.1.9). Catalysed by aspartate aminotransferase: GTQ55_09980; histidinol-phosphate aminotransferase: GTQ55_02475, GTQ55_03705.
Step 2: 3-(4-Hydroxyphenyl)pyruvate <=> Homogentisate. 3-(4-Hydroxyphenyl)pyruvate + Oxygen <=> Homogentisate + CO2 (R02521, EC 1.13.11.27). Catalysed by 4-hydroxyphenylpyruvate dioxygenase: hppD (GTQ55_17240).
Step 3: Homogentisate <=> 4-Maleylacetoacetate. Reaction R02519. No gene is listed for this step.
Step 4: 4-Maleylacetoacetate <=> 4-Fumarylacetoacetate (R03181, EC 5.2.1.2). Catalysed by maleylacetoacetate isomerase: maiA (GTQ55_09990).
Step 5: 4-Fumarylacetoacetate <=> Acetoacetate + Fumarate. Acetoacetate + Fumarate <=> 4-Fumarylacetoacetate + H2O (R01364, EC 3.7.1.2). Catalysed by fumarylacetoacetate (FAA) hydrolase: GTQ55_17230.

[Pantothenate biosynthesis, valine/L-aspartate => pantothenate (module M00119, partly present)]
Step 1: L-Valine <=> 3-Methyl-2-oxobutanoic acid. Reaction R01214 (GTQ55_03085, GTQ55_04505), as in step 5 of module M00019.
Step 2: 3-Methyl-2-oxobutanoic acid <=> 2-Dehydropantoate. 5,10-Methylenetetrahydrofolate + 3-Methyl-2-oxobutanoic acid + H2O <=> Tetrahydrofolate + 2-Dehydropantoate (R01226, EC 2.1.2.11). Catalysed by 3-methyl-2-oxobutanoate hydroxymethyltransferase: panB (GTQ55_13535).
Step 3: 2-Dehydropantoate <=> (R)-Pantoate. Reaction R02472. No gene is listed for this step.
Step 4: New starting compound: L-Aspartate <=> beta-Alanine. L-Aspartate <=> beta-Alanine + CO2 (R00489, EC 4.1.1.11). Catalysed by aspartate 1-decarboxylase: panD (GTQ55_02135).
Step 5: (R)-Pantoate + beta-Alanine <=> Pantothenate. ATP + (R)-Pantoate + beta-Alanine <=> AMP + Diphosphate + Pantothenate (R02473, EC 6.3.2.1). Catalysed by pantoate--beta-alanine ligase: GTQ55_02130.

[Assimilatory sulfate reduction, sulfate => H2S (module M00176, partly present)]
Step 1: Sulfate <=> Adenylyl sulfate. ATP + Sulfate <=> Diphosphate + Adenylyl sulfate (R00529, EC 2.7.7.4). Catalysed by sulfate adenylyltransferase: sat (GTQ55_13245).
Step 2: Adenylyl sulfate <=> 3'-Phosphoadenylyl sulfate. ATP + Adenylyl sulfate <=> ADP + 3'-Phosphoadenylyl sulfate (R00509, EC 2.7.1.25). Catalysed by adenylylsulfate kinase: cysC (GTQ55_07970).
Step 3: 3'-Phosphoadenylyl sulfate <=> Sulfite. Thioredoxin + 3'-Phosphoadenylyl sulfate <=> Thioredoxin disulfide + Sulfite + Adenosine 3',5'-bisphosphate (R02021, EC 1.8.4.8). Catalysed by phosphoadenosine phosphosulfate reductase: GTQ55_13150.
Step 4: Sulfite <=> Hydrogen sulfide. Hydrogen sulfide + 3 NADP+ + 3 H2O <=> Sulfite + 3 NADPH + 3 H+ (R00858, EC 1.8.1.2). Catalysed by sulfite reductase (NADPH) hemoprotein beta-component: GTQ55_09640.

[Adenine ribonucleotide degradation, AMP => Urate (module M00958, partly present)]
Step 1: AMP <=> IMP. Reaction R00181. No gene is listed for this step.
Step 2: IMP <=> Inosine. IMP + H2O <=> Inosine + Orthophosphate (R01126, EC 3.1.3.5, 3.1.3.-). Catalysed by 5'-nucleotidase: GTQ55_09305; GMP/IMP 5'-nucleotidase: GTQ55_01025.
